# Cardiolipin Biosynthesis CL(a-13:0/23:0/23:0/25:0) (SMP0288104)

Organism: Homo sapiens
Category: Metabolite Pathway / Metabolic

## Summary
Cardiolipin (CL) is an important component of the inner mitochondrial membrane where it constitutes about 20% of the total lipid composition. It is essential for the optimal function of numerous enzymes that are involved in mitochondrial energy metabolism (Wikipedia). Cardiolipin biosynthesis occurs mainly in the mitochondria, but there also exists an alternative synthesis route for CDP-diacylglycerol that takes place in the endoplasmic reticulum. This second route may supplement this pathway. All membrane-localized enzymes are coloured dark green in the image. First, dihydroxyacetone phosphate (or glycerone phosphate) from glycolysis is used by the cytosolic enzyme glycerol-3-phosphate dehydrogenase [NAD(+)] to synthesize sn-glycerol 3-phosphate. Second, the mitochondrial outer membrane enzyme glycerol-3-phosphate acyltransferase esterifies an acyl-group to the sn-1 position of sn-glycerol 3-phosphate to form 1-acyl-sn-glycerol 3-phosphate (lysophosphatidic acid or LPA). Third, the enzyme 1-acyl-sn-glycerol-3-phosphate acyltransferase converts LPA into phosphatidic acid (PA or 1,2-diacyl-sn-glycerol 3-phosphate) by esterifying an acyl-group to the sn-2 position of the glycerol backbone. PA is then transferred to the inner mitochondrial membrane to continue cardiolipin synthesis. Fourth, magnesium-dependent phosphatidate cytidylyltransferase catalyzes the conversion of PA into CDP-diacylglycerol. Fifth, CDP-diacylglycerol--glycerol-3-phosphate 3-phosphatidyltransferase synthesizes phosphatidylglycerophosphate (PGP). Sixth, phosphatidylglycerophosphatase and protein-tyrosine phosphatase dephosphorylates PGP to form phosphatidylglycerol (PG). Last, cardiolipin synthase catalyzes the synthesis of cardiolipin by transferring a phosphatidyl group from a second CDP-diacylglycerol to PG. It requires a divalent metal cation cofactor.

## Reactions among these elements
1. Dihydroxyacetone phosphate + NADH => Glycerol 3-phosphate + NAD; enzyme: Glycerol-3-phosphate dehydrogenase [NAD(+)], cytoplasmic (GPD1)
2. Anteisotridecanoyl-CoA + Glycerol 3-phosphate => Coenzyme A + LysoPA(a-13:0/0:0); enzyme: Glycerol-3-phosphate acyltransferase (GPAM)

## Proteins
Glycerol-3-phosphate dehydrogenase [NAD(+)], cytoplasmic (GPD1, P21695); 1-Acyl-sn-glycerol-3-phosphate acyltransferase epsilon (AGPAT5, Q9NUQ2); Phosphatidate cytidylyltransferase 2 (CDS2, O95674); CDP-diacylglycerol--glycerol-3-phosphate 3-phosphatidyltransferase, mitochondrial (PGS1, Q32NB8); Phosphatidylglycerophosphatase and protein-tyrosine phosphatase 1 (PTPMT1, Q8WUK0); Cardiolipin synthase (CRLS1, Q9UJA2); Glycerol-3-phosphate acyltransferase

## Genes in the diagram
GPAM

## Metabolites
Anteisotridecanoyl-CoA; Coenzyme A; Cytidine monophosphate; Cytidine triphosphate; Dihydroxyacetone phosphate; Glycerol 3-phosphate; Hydrogen Ion; LysoPA(a-13:0/0:0); NAD; NADH; PG(16:0/16:0); Phosphate; Pyrophosphate; Water

## References
PMID 16678169, PMID 21173190, PMID 22409430, PMID 18238778, PMID 24549054, PMID 7772607, PMID 14702039, PMID 17974005